One subsystem of AGORA2 Lactobacillus rhamnosus LMS2 1, a genome-scale metabolic model of Lactobacillus rhamnosus LMS2 1, version 2.01: 21 reactions and 28 genes.
Reactions are grouped by the subsystem they have in other AGORA2 strains.

- ATP + 2-deoxy-D-ribose -> 2-deoxy-D-ribose 5-phosphate(2-) + ADP + H+ in the cytoplasm. Deoxyribokinase (EC 2.7.1.15), encoded by 525361.3.peg.1826.
- 2-deoxy-D-ribose 5-phosphate(2-) <-> Acetaldehyde + Glyceraldehyde 3-phosphate in the cytoplasm. 2-Deoxy-D-ribose-5-phosphate acetaldehyde-lyase (EC 4.1.2.4), encoded by 525361.3.peg.1764.
- 2-Dehydro-3-deoxy-D-gluconate 6-phosphate <-> Glyceraldehyde 3-phosphate + Pyruvate in the cytoplasm. 2-dehydro-3-deoxy-D-gluconate-6-phosphate (EC 4.1.2.14), encoded by 525361.3.1159_1.peg or 525361.3.1621_1.peg or 525361.3.2019_1.peg or 525361.3.2859_1.peg.
- 2-Deoxy-D-ribose 1-phosphate <-> 2-deoxy-D-ribose 5-phosphate(2-) in the cytoplasm. 2-Deoxy-D-Ribose 1-Phosphate 1, 5-Phosphomutase Ec:5.4.2.7, encoded by 525361.3.peg.1765 or 525361.3.peg.2656.
- beta-D-glucose 6-phosphate + NADP+ <-> 6-phospho-D-glucono-1,5-lactone + H+ + NADPH in the cytoplasm. beta-D-Glucose-6-phosphateNADP+ 1-oxoreductase (EC 1.1.1.49), encoded by 525361.3.1871_46.peg.
- 6-phospho-D-glucono-1,5-lactone + H2O -> 6-Phospho-D-gluconate + H+ in the cytoplasm. 6-Phosphogluconolactonase (EC 3.1.1.31), encoded by 525361.3.832_32.peg.
- 6-Phospho-D-gluconate + NADP+ -> CO2 + NADPH + D-ribulose 5-phosphate(2-) in the cytoplasm. Phosphogluconate Dehydrogenase (EC 1.1.1.351, 1.1.1.44), encoded by 525361.3.1296_18.peg or 525361.3.676_18.peg.
- D-ribulose 5-phosphate(2-) <-> D-xylulose 5-phosphate(2-) in the cytoplasm. Ribulose 5-Phosphate 3-Epimerase (EC 5.1.3.1), encoded by 525361.3.peg.605.
- phosphate + D-xylulose 5-phosphate(2-) -> Acetyl phosphate + Glyceraldehyde 3-phosphate + H2O in the cytoplasm. D-Xylulose 5-phosphate D-glyceraldehyde-3-phosphate-lyase (EC 4.1.2.22), encoded by 525361.3.peg.1448.
- alpha-D-Ribose 5-phosphate <-> D-ribulose 5-phosphate(2-) in the cytoplasm. Ribose-5-Phosphate Isomerase (EC 5.3.1.6), encoded by 525361.3.1157_39.peg.
- D-Glucose 6-phosphate + NADP+ -> 6-phospho-D-glucono-1,5-lactone + H+ + NADPH in the cytoplasm. glucose 6-phosphate dehydrogenase, encoded by 525361.3.1871_46.peg.
- D-gluconate -> 2-Dehydro-3-deoxy-D-gluconate + H2O in the cytoplasm. Gluconate dehydratase (EC 4.2.1.39), encoded by 525361.3.peg.2863.
- ATP + D-gluconate -> 6-Phospho-D-gluconate + ADP + H+ in the cytoplasm. gluconokinase (EC 2.7.1.12), encoded by 525361.3.peg.1295.
- beta D-glucose + NAD+ <-> Gluconolactone + H+ + NADH in the cytoplasm. beta-D-Glucose:NAD+ 1-oxoreductase (EC 1.1.1.47), encoded by 525361.3.2810_16.peg.
- beta D-glucose + NADP+ <-> Gluconolactone + H+ + NADPH in the cytoplasm. beta-D-Glucose:NADP+ 1-oxoreductase (EC 1.1.1.47), encoded by 525361.3.2810_16.peg.
- ATP + Sedoheptulose 7-phosphate -> ADP + H+ + Sedoheptulose 1,7-bisphosphate in the cytoplasm. ATPSedoheptulose 7-phosphate 1-phosphotransferase (EC 2.7.1.11), encoded by 525361.3.peg.314.
- Sedoheptulose 1,7-bisphosphate <-> Dihydroxyacetone phosphate + D-Erythrose 4-phosphate in the cytoplasm. Sedoheptulose 1,7-bisphosphate D-glyceraldehyde-3-phosphate-lyase (EC 4.1.2.13), encoded by 525361.3.peg.1301 or 525361.3.peg.1941 or 525361.3.peg.1962 or 525361.3.peg.1999 or 525361.3.peg.2064.
- alpha-D-Ribose 1-phosphate <-> alpha-D-Ribose 5-phosphate in the cytoplasm. Phosphopentomutase (EC 5.4.2.-, 5.4.2.2, 5.4.2.7), encoded by 525361.3.peg.1765 or 525361.3.peg.2656.
- ATP + alpha-D-Ribose 5-phosphate <-> AMP + H+ + 5-Phospho-alpha-D-ribose 1-diphosphate in the cytoplasm. Phosphoribosylpyrophosphate Synthetase (EC 2.7.6.1), encoded by 525361.3.peg.1278 or 525361.3.peg.1707.
- ATP + D-ribose -> ADP + H+ + alpha-D-Ribose 5-phosphate in the cytoplasm. Ribokinase (EC 2.7.1.15), encoded by 525361.3.peg.1826.
- ATP + D-xylulose -> ADP + H+ + D-xylulose 5-phosphate(2-) in the cytoplasm. Xylulokinase (EC 2.7.1.17), encoded by 525361.3.peg.1461 or 525361.3.peg.2005.

Genes: 525361.3.peg.1826, 525361.3.peg.1764, 525361.3.1159_1.peg, 525361.3.1621_1.peg, 525361.3.2019_1.peg, 525361.3.2859_1.peg, 525361.3.peg.1301, 525361.3.peg.1941, 525361.3.peg.1962, 525361.3.peg.1999, 525361.3.peg.2064, 525361.3.1871_46.peg, 525361.3.peg.2863, 525361.3.1296_18.peg, 525361.3.676_18.peg, 525361.3.peg.1295, 525361.3.2810_16.peg, 525361.3.peg.314, 525361.3.832_32.peg, 525361.3.peg.1765, 525361.3.peg.2656, 525361.3.peg.1278, 525361.3.peg.1707, 525361.3.peg.605, 525361.3.1157_39.peg, 525361.3.peg.1448, 525361.3.peg.1461, 525361.3.peg.2005

Subsystem: Pentose phosphate pathway